aerobic respiration I (cytochrome c) in an organism or community that the file does not name
Subsystem of Andres (Talon-Jost/SynCom), a genome-scale metabolic model of an organism or community that the file does not name. It holds 24 reactions and 27 genes.

1. NADH dehydrogenase (ubiquinone-8 & 3 protons) (periplasm) (rxn08972_c0), EC 7.1.1.2, 1.6.5.3
   5 H+ [cytosol] + NADH [cytosol] + Ubiquinone-8 [cytosol] <-> NAD [cytosol] + 4 H+ [extracellular space] + Ubiquinol-8 [cytosol]
   Genes: gnl_DSMZ_unitig_0_quiver_consensus_3952856_3951294

2. dihydronicotinamide adenine dinucleotide-coenzyme Q reductase (rxn08975_c0), EC 7.1.1.2, 1.6.5.3
   H+ + NADH + Ubiquinone-8 -> NAD + Ubiquinol-8  (cytosol)
   Genes: gnl_DSMZ_unitig_0_quiver_consensus_3952856_3951294

3. Complex I dehydrogenase (rxn09523_c0), EC 7.1.1.2, 1.6.5.3
   H+ + NADH + Ubiquinone-6 -> NAD + Ubiquinol-6  (cytosol)
   Genes: gnl_DSMZ_unitig_0_quiver_consensus_3952856_3951294

4. ubiquinol---cytochrome-c reductase (rxn12750_c0), EC 7.1.1.8, 1.10.2.2
   2 Cytochrome c3+ [extracellular space] + Ubiquinol-8 [extracellular space] -> 2 H+ [cytosol] + 2 Cytochrome c2+ [extracellular space] + Ubiquinone-8 [extracellular space]
   Genes: gnl_DSMZ_unitig_0_quiver_consensus_5849120_5847912

5. NADH dehydrogenase (methylmenaquinone-7 & 4 protons) (rxn13729_c0), EC 7.1.1.2, 1.6.5.3
   5 H+ [cytosol] + NADH [cytosol] + methylmenaquinone 7 [cytosol] <-> NAD [cytosol] + 4 H+ [extracellular space] + methymenaquinol 7 [cytosol]
   Genes: gnl_DSMZ_unitig_0_quiver_consensus_3952856_3951294

6. Ferrocytochrome-c:oxygen oxidoreductase (rxn00058_c0), EC 1.9.3.1
   4 H+ + O2 + 4 Cytochrome c2+ -> 2 H2O + 4 Cytochrome c3+  (cytosol)
   Genes: (gnl_DSMZ_unitig_0_quiver_consensus_2098782_2098177 or gnl_DSMZ_unitig_0_quiver_consensus_2102506_2101901 or gnl_DSMZ_unitig_0_quiver_consensus_77622_78743) and (gnl_DSMZ_unitig_0_quiver_consensus_2100224_2098785 or gnl_DSMZ_unitig_0_quiver_consensus_2103941_2102520 or gnl_DSMZ_unitig_0_quiver_consensus_3267672_3269639 or gnl_DSMZ_unitig_0_quiver_consensus_3784548_3785930 or gnl_DSMZ_unitig_0_quiver_consensus_5802025_5800064 or gnl_DSMZ_unitig_0_quiver_consensus_78829_80424) and gnl_DSMZ_unitig_0_quiver_consensus_81094_81978

7. Ubiquinol:ferricytochrome-c oxidoreductase (rxn06106_c0), EC 7.1.1.8, 1.10.2.2
   2 Cytochrome c3+ + QH2 -> 2 H+ + 2 Cytochrome c2+ + Q  (cytosol)
   Genes: gnl_DSMZ_unitig_0_quiver_consensus_5849120_5847912

8. cytochrome-c reductase (menaquinol 7: 3 protons) (rxn10044_c0), EC 7.1.1.8, 1.10.2.2
   H+ [cytosol] + 2 Cytochrome c3+ [cytosol] + mql7 [cytosol] <-> 2 Cytochrome c2+ [cytosol] + 3 H+ [extracellular space] + Menaquinone 7 [cytosol]
   Genes: gnl_DSMZ_unitig_0_quiver_consensus_5849120_5847912

9. quinone reductase (rxn05747_c0), EC 7.1.1.2, 1.6.5.3
   H+ + NADH + Menaquinone 7 -> NAD + mql7  (cytosol)
   Genes: gnl_DSMZ_unitig_0_quiver_consensus_2986141_2986689 or gnl_DSMZ_unitig_0_quiver_consensus_3952856_3951294

10. NADH dehydrogenase (menaquinone-7 & 4 protons) (rxn13727_c0), EC 7.1.1.2, 1.6.5.3
   5 H+ [cytosol] + NADH [cytosol] + Menaquinone 7 [cytosol] -> NAD [cytosol] + 4 H+ [extracellular space] + mql7 [cytosol]
   Genes: gnl_DSMZ_unitig_0_quiver_consensus_3952856_3951294

11. NADH:ubiquinone oxidoreductase (rxn06108_c0), EC 1.6.5.9
   H+ + NADH + Q -> NAD + QH2  (cytosol)
   Genes: ((gnl_DSMZ_unitig_0_quiver_consensus_410664_409357 or gnl_DSMZ_unitig_0_quiver_consensus_4528295_4529605) and gnl_DSMZ_unitig_0_quiver_consensus_4525238_4525909 and gnl_DSMZ_unitig_0_quiver_consensus_4526029_4527762 and gnl_DSMZ_unitig_0_quiver_consensus_4527786_4528259 and gnl_DSMZ_unitig_0_quiver_consensus_4529774_4532485 and gnl_DSMZ_unitig_0_quiver_consensus_4532485_4533471 and gnl_DSMZ_unitig_0_quiver_consensus_4533516_4534049 and gnl_DSMZ_unitig_0_quiver_consensus_4534872_4536683 and gnl_DSMZ_unitig_0_quiver_consensus_4536765_4538276 and gnl_DSMZ_unitig_0_quiver_consensus_4538389_4539747) or gnl_DSMZ_unitig_0_quiver_consensus_3952856_3951294

12. cytochrome-c reductase (ubiquinol8: 4 protons translocated) (rxn13689_c0), EC 7.1.1.8, 1.10.2.2
   2 Cytochrome c3+ [cytosol] + Ubiquinol-8 [cytosol] -> 2 Cytochrome c2+ [cytosol] + 2 H+ [extracellular space] + Ubiquinone-8 [cytosol]
   Genes: gnl_DSMZ_unitig_0_quiver_consensus_5849120_5847912

13. fumarate reductase (rxn08527_c0), EC 1.3.5.1
   Fumarate + Menaquinol 8 -> Succinate + Menaquinone 8  (cytosol)
   Genes: gnl_DSMZ_unitig_0_quiver_consensus_1882516_1882881 or gnl_DSMZ_unitig_0_quiver_consensus_1882894_1884657 or gnl_DSMZ_unitig_0_quiver_consensus_1884676_1885365

14. fumarate reductase complex (i.e. FRD, involved in anaerobic respiration, repressed in aerobic respiration) (rxn09272_c0), EC 1.3.5.1
   Succinate + Ubiquinone-8 -> Fumarate + Ubiquinol-8  (cytosol)
   Genes: gnl_DSMZ_unitig_0_quiver_consensus_1882516_1882881 or gnl_DSMZ_unitig_0_quiver_consensus_1882894_1884657 or gnl_DSMZ_unitig_0_quiver_consensus_1884676_1885365

15. fumarate reductase (rxn08528_c0), EC 1.3.5.1
   Fumarate + 2-Demethylmenaquinol 8 -> Succinate + 2-Demethylmenaquinone 8  (cytosol)
   Genes: gnl_DSMZ_unitig_0_quiver_consensus_1882516_1882881 or gnl_DSMZ_unitig_0_quiver_consensus_1882894_1884657 or gnl_DSMZ_unitig_0_quiver_consensus_1884676_1885365

16. Succinic dehydrogenase (rxn09417_c0), EC 1.3.5.1
   Succinate + Ubiquinone-6 -> Fumarate + Ubiquinol-6  (cytosol)
   Genes: gnl_DSMZ_unitig_0_quiver_consensus_1882516_1882881 or gnl_DSMZ_unitig_0_quiver_consensus_1882894_1884657 or gnl_DSMZ_unitig_0_quiver_consensus_1884676_1885365

17. succinate dehydrogenase (menaquinol 7:0 proton) (rxn13706_c0), EC 1.3.5.1
   Fumarate [cytosol] + mql7 [extracellular space] <-> Succinate [cytosol] + Menaquinone 7 [extracellular space]
   Genes: gnl_DSMZ_unitig_0_quiver_consensus_1882516_1882881 or gnl_DSMZ_unitig_0_quiver_consensus_1882894_1884657 or gnl_DSMZ_unitig_0_quiver_consensus_1884676_1885365

18. succinate dehydrogenase (methylmenaquinol 7: 0proton) (rxn13707_c0), EC 1.3.5.1
   Fumarate [cytosol] + methymenaquinol 7 [extracellular space] -> Succinate [cytosol] + methylmenaquinone 7 [extracellular space]
   Genes: gnl_DSMZ_unitig_0_quiver_consensus_1882516_1882881 or gnl_DSMZ_unitig_0_quiver_consensus_1882894_1884657 or gnl_DSMZ_unitig_0_quiver_consensus_1884676_1885365

19. quinone reductase (rxn08976_c0), EC 7.1.1.2, 1.6.5.3
   H+ + NADH + 2-Demethylmenaquinone 8 -> NAD + 2-Demethylmenaquinol 8  (cytosol)
   Genes: gnl_DSMZ_unitig_0_quiver_consensus_2986141_2986689 or gnl_DSMZ_unitig_0_quiver_consensus_3952856_3951294

20. NADH dehydrogenase (demethylmenaquinone-8 & 3 protons) (periplasm) (rxn08974_c0), EC 7.1.1.2, 1.6.5.3
   NAD [cytosol] + 3 H+ [extracellular space] + 2-Demethylmenaquinol 8 [cytosol] -> 4 H+ [cytosol] + NADH [cytosol] + 2-Demethylmenaquinone 8 [cytosol]
   Genes: gnl_DSMZ_unitig_0_quiver_consensus_3952856_3951294

21. NADH dehydrogenase (demethylmenaquinone-8 & 2.8 protons) (rxn10124_c0), EC 7.1.1.2, 1.6.5.3
   3.8 H+ [cytosol] + NADH [cytosol] + 2-Demethylmenaquinone 8 [cytosol] -> NAD [cytosol] + 2.8 H+ [extracellular space] + 2-Demethylmenaquinol 8 [cytosol]
   Genes: gnl_DSMZ_unitig_0_quiver_consensus_3952856_3951294

22. NADH dehydrogenase (menaquinone-8 & 0 protons) (rxn08971_c0), EC 7.1.1.2, 1.6.5.3
   H+ + NADH + Menaquinone 8 -> NAD + Menaquinol 8  (cytosol)
   Genes: gnl_DSMZ_unitig_0_quiver_consensus_3952856_3951294

23. NADH dehydrogenase (menaquinone-8 & 3 protons) (periplasm) (rxn08973_c0), EC 7.1.1.2, 1.6.5.3
   NAD [cytosol] + 3 H+ [extracellular space] + Menaquinol 8 [cytosol] -> 4 H+ [cytosol] + NADH [cytosol] + Menaquinone 8 [cytosol]
   Genes: gnl_DSMZ_unitig_0_quiver_consensus_3952856_3951294

24. NADH dehydrogenase (menaquinone-8 & 2 protons) (rxn10123_c0), EC 7.1.1.2, 1.6.5.3
   3 H+ [cytosol] + NADH [cytosol] + Menaquinone 8 [cytosol] -> NAD [cytosol] + 2 H+ [extracellular space] + Menaquinol 8 [cytosol]
   Genes: gnl_DSMZ_unitig_0_quiver_consensus_3952856_3951294